Bartonella_bacilliformis_KC583_SEED_model (yw595/SEED): Proline Synthesis
Organism: Bartonella bacilliformis KC583
4 reactions and 3 genes.

- ATP + L-Glutamate + H+ <=> ADP + L-Glutamyl 5-phosphate in the cytosol. ATP:L-glutamate 5-phosphotransferase (EC 2.7.2.11), encoded by peg.369.
- NADPH + L-Glutamyl 5-phosphate => NADP + Phosphate + L-Glutamate5-semialdehyde in the cytosol. L-Glutamate-5-semialdehyde:NADP+ 5-oxidoreductase (phosphorylationg) (EC 1.2.1.41), encoded by peg.370.
- NAD + L-Proline <=> NADH + H+ + 1-Pyrroline-5-carboxylate in the cytosol. L-Proline:NAD+ 5-oxidoreductase (EC 1.5.1.2), encoded by peg.635.
- NADP + L-Proline <=> NADPH + H+ + 1-Pyrroline-5-carboxylate in the cytosol. L-Proline:NADP+ 5-oxidoreductase (EC 1.5.1.2), encoded by peg.635.